Glycine, serine and threonine metabolism in Chitinophaga pinensis (strain ATCC 43595 / DSM 2588 / NCIB 11800 / UQM 2034)
Subsystem of Path2Models BMID000000140524, a genome-scale metabolic model of Chitinophaga pinensis (strain ATCC 43595 / DSM 2588 / NCIB 11800 / UQM 2034). It holds 37 reactions and 66 genes.
The model assigns no subsystems; reactions are grouped by the KEGG pathway of their KEGG reaction, so a group may be only a fragment of its pathway. Arrows are two-way because the pipeline did not curate directions.

1. L-serine hydro-lyase (adding homocysteine; L-cystathionine-forming), EC 4.2.1.22
   H2O + L-cystathionine dizwitterion ⇌ homocysteine zwitterion + L-serine  (intracellular)
   Genes: Cpin_3667 or MetaCyc_GHYR_6528_MONOMER
   KEGG R01290

2. Trimethylaminoacetate:L-homosysteine S-methyltransferase, EC 2.1.1.5
   homocysteine zwitterion + betaine ⇌ N,N-dimethylglycine zwitterion + L-methionine zwitterion  (intracellular)
   Genes: Cpin_0891 or Cpin_6481
   KEGG R02821

3. 5,10-Methylenetetrahydrofolate:glycine hydroxymethyltransferase, EC 2.1.2.1
   (6R)-5,10-methylenetetrahydrofolate + H2O + glycine ⇌ L-serine + (6S)-5,6,7,8-tetrahydrofolate  (intracellular)
   Genes: Cpin_7293 or Cpin_0599 or MetaCyc_GHYR_7391_MONOMER
   KEGG R00945

4. L-serine ammonia-lyase, EC 4.2.1.13, 4.3.1.15, 4.3.1.17, 4.3.1.19
   NH4(+) + pyruvate ⇌ L-serine  (intracellular)
   Genes: Cpin_6242 or Cpin_1924 or MetaCyc_GHYR_6327_MONOMER
   KEGG R00220

5. CDP-diacylglycerol:L-serine 3-phosphatidyltransferase, EC 2.7.8.8
   H(+) + CMP + 3-sn-phosphatidyl-L-serine ⇌ a CDP-diacylglycerol + L-serine  (intracellular)
   Genes: Cpin_6928
   KEGG R01800

6. L-serine hydro-lyase [adding 1-C-(indol-3-yl)glycerol 3-phosphate; L-tryptophan and glyceraldehyde-3-phosphate-forming], EC 4.2.1.20
   H2O + D-glyceraldehyde 3-phosphate + L-tryptophan zwitterion ⇌ L-serine + (1S,2R)-1-C-(indol-3-yl)glycerol 3-phosphate(2-)  (intracellular)
   Genes: Cpin_1827 or Cpin_1828 or MetaCyc_GHYR_1881_MONOMER or MetaCyc_GHYR_1882_MONOMER
   KEGG R02722

7. L-serine hydro-lyase (adding hydrogen sulfide, L-cysteine-forming), EC 4.2.1.22, 4.4.1.1
   H2O + L-cysteine zwitterion ⇌ H(+) + L-serine + hydrogen sulfide  (intracellular)
   Genes: Cpin_3667
   KEGG R00891

8. L-Serine:glyoxylate aminotransferase, EC 2.6.1.45
   L-serine + glyoxylate ⇌ glycine + 3-hydroxypyruvate  (intracellular)
   Genes: Cpin_7293
   KEGG R00588

9. L-Allothreonine acetaldehyde-lyase, EC 4.1.2.48, 4.1.2.49, 4.1.2.5
   glycine + acetaldehyde ⇌ L-allothreonine zwitterion  (intracellular)
   Genes: Cpin_6238 or Cpin_7125
   KEGG R06171

10. L-threonine acetaldehyde-lyase (glycine-forming), EC 4.1.2.48, 4.1.2.5
   glycine + acetaldehyde ⇌ L-threonine zwitterion  (intracellular)
   Genes: Cpin_6238 or Cpin_7125 or MetaCyc_GHYR_6323_MONOMER or MetaCyc_GHYR_7222_MONOMER
   KEGG R00751

11. L-threonine ammonia-lyase (2-oxobutanoate-forming), EC 4.3.1.19
   NH4(+) + 2-oxobutanoate ⇌ L-threonine zwitterion  (intracellular)
   Genes: Cpin_1924 or MetaCyc_GHYR_1978_MONOMER
   KEGG R00996

12. O-phospho-L-homoserine phosphate-lyase (adding water;L-threonine-forming), EC 4.2.3.1, 4.2.99.2
   O-phosphonato-L-homoserine(2-) + H2O ⇌ L-threonine zwitterion + phosphate  (intracellular)
   Genes: Cpin_5431 or MetaCyc_GHYR_5511_MONOMER
   KEGG R01466

13. L-threonine:NAD+ oxidoreductase, EC 1.1.1.103
   2 H(+) + NADH(2-) + L-2-amino-3-oxobutanoate ⇌ L-threonine zwitterion + NAD(+)  (intracellular)
   Genes: MetaCyc_GHYR_2075_MONOMER
   KEGG R01465

14. 3-Phospho-D-glycerate:NAD+ 2-oxidoreductase, EC 1.1.1.95
   H(+) + NADH(2-) + 3-phospho-hydroxypyruvate ⇌ 3-phospho-D-glycerate + NAD(+)  (intracellular)
   Genes: Cpin_1239 or Cpin_3752 or MetaCyc_GHYR_3823_MONOMER
   KEGG R01513

15. 2-Phospho-D-glycerate 2,3-phosphomutase, EC 5.4.2.1, 5.4.2.4
   3-phospho-D-glycerate ⇌ 2-phospho-D-glycerate  (intracellular)
   Genes: Cpin_0475 or Cpin_2906 or MetaCyc_GHYR_2971_MONOMER or MetaCyc_GHYR_4562_MONOMER or MetaCyc_GHYR_484_MONOMER
   KEGG R01518

16. ATP:(R)-glycerate 2-phosphotransferase, EC 2.7.1.165, 2.7.1.31
   H(+) + 2-phospho-D-glycerate + ADP ⇌ D-glycerate + ATP  (intracellular)
   Genes: MetaCyc_GHYR_1546_MONOMER
   KEGG R08572

17. D-Glycerate:NAD+ 2-oxidoreductase, EC 1.1.1.26, 1.1.1.29, 1.1.1.79, 1.1.1.81
   H(+) + NADH(2-) + 3-hydroxypyruvate ⇌ D-glycerate + NAD(+)  (intracellular)
   Genes: Cpin_1502
   KEGG R01388

18. D-Glycerate:NADP+ 2-oxidoreductase, EC 1.1.1.79, 1.1.1.81, 1.1.1.92
   H(+) + 3-hydroxypyruvate + NADPH ⇌ D-glycerate + NADP(+)  (intracellular)
   Genes: Cpin_1502 or MetaCyc_GHYR_1546_MONOMER
   KEGG R01392

19. L-Aspartate-4-semialdehyde:NADP+ oxidoreductase (phosphorylating), EC 1.2.1.11
   H(+) + 4-phosphonato-L-aspartic acid(2-) + NADPH ⇌ L-aspartate 4-semialdehyde + NADP(+) + phosphate  (intracellular)
   Genes: Cpin_0537 or MetaCyc_GHYR_546_MONOMER
   KEGG R02291

20. L-Homoserine:NAD+ oxidoreductase, EC 1.1.1.3
   H(+) + NADH(2-) + L-aspartate 4-semialdehyde ⇌ L-homoserine zwitterion + NAD(+)  (intracellular)
   Genes: Cpin_1962 or Cpin_5429
   KEGG R01773

21. ATP:L-homoserine O-phosphotransferase, EC 2.7.1.39
   H(+) + O-phosphonato-L-homoserine(2-) + ADP ⇌ ATP + L-homoserine zwitterion  (intracellular)
   Genes: Cpin_5430 or MetaCyc_GHYR_5510_MONOMER
   KEGG R01771

22. L-homoserine:NADP+ oxidoreductase, EC 1.1.1.3
   H(+) + L-aspartate 4-semialdehyde + NADPH ⇌ L-homoserine zwitterion + NADP(+)  (intracellular)
   Genes: Cpin_1962 or Cpin_5429 or MetaCyc_GHYR_2016_MONOMER or MetaCyc_GHYR_5509_MONOMER
   KEGG R01775

23. dihydrolipoylprotein:NAD+ oxidoreductase, EC 1.8.1.4
   H(+) + NADH(2-) + lipoylprotein ⇌ dihydrolipoylprotein + NAD(+)  (intracellular)
   Genes: Cpin_6263 or Cpin_7124
   KEGG R03815

24. S-aminomethyldihydrolipoylprotein:(6S)-tetrahydrofolate aminomethyltransferase (ammonia-forming), EC 2.1.2.10
   NH4(+) + dihydrolipoylprotein + (6R)-5,10-methylenetetrahydrofolate ⇌ (6S)-5,6,7,8-tetrahydrofolate + S(8)-aminomethyldihydrolipoylprotein  (intracellular)
   Genes: Cpin_0599 or Cpin_7293
   KEGG R04125

25. glycine:lipoylprotein oxidoreductase (decarboxylating and acceptor-aminomethylating), EC 1.4.4.2
   CO(2) + S(8)-aminomethyldihydrolipoylprotein ⇌ glycine + lipoylprotein  (intracellular)
   Genes: Cpin_1950
   KEGG R03425

26. Acetyl-CoA:glycine C-acetyltransferase, EC 2.3.1.29, 2.3.1.37
   H(+) + CoA + L-2-amino-3-oxobutanoate ⇌ acetyl-CoA(4-) + glycine  (intracellular)
   Genes: Cpin_0908 or Cpin_1664 or MetaCyc_GHYR_925_MONOMER or MetaCyc_GHYR_1709_MONOMER or MetaCyc_GHYR_2455_MONOMER
   KEGG R00371

27. sarcosine:oxygen oxidoreductase (demethylating), EC 1.5.3.1
   H2O + sarcosine + dioxygen ⇌ hydrogen peroxide + glycine + formaldehyde  (intracellular)
   KEGG R00610

28. R08557, EC 1.1.1.-, 1.1.1.1, 1.1.99.1
   H(+) + NADH(2-) + betaine aldehyde ⇌ NAD(+) + choline  (intracellular)
   Genes: MetaCyc_GHYR_5495_MONOMER
   KEGG R08557

29. choline:acceptor 1-oxidoreductase, EC 1.1.99.1
   choline + an oxidized electron acceptor ⇌ AH2 + betaine aldehyde  (intracellular)
   Genes: MetaCyc_GHYR_5495_MONOMER
   KEGG R01025

30. O-phospho-L-serine phosphohydrolase, EC 3.1.3.2, 3.1.3.26, 3.1.3.3, 3.1.3.8
   H2O + O-phospho-L-serine ⇌ L-serine + phosphate  (intracellular)
   KEGG R00582

31. ATP:L-aspartate 4-phosphotransferase, EC 2.7.2.4
   ATP + L-aspartate(1-) ⇌ 4-phosphonato-L-aspartic acid(2-) + ADP  (intracellular)
   Genes: Cpin_3064 or Cpin_5429 or Cpin_6874 or MetaCyc_GHYR_3132_MONOMER or MetaCyc_GHYR_6970_MONOMER
   KEGG R00480

32. 3-Phosphoserine:2-oxoglutarate aminotransferase, EC 2.6.1.52
   2-oxoglutarate + O-phospho-L-serine ⇌ 3-phospho-hydroxypyruvate + L-glutamate  (intracellular)
   Genes: Cpin_1139 or MetaCyc_GHYR_1158_MONOMER
   KEGG R04173

33. L-2,4-diaminobutanoate carboxy-lyase, EC 4.1.1.86
   H(+) + L-2,4-diazaniumylbutyrate ⇌ CO(2) + propane-1,3-diamine  (intracellular)
   Genes: Cpin_2835
   KEGG R07650

34. R08050, EC 1.14.11.-
   2-oxoglutarate + ectoine zwitterion + dioxygen ⇌ 5-hydroxyectoine + CO(2) + succinate(2-)  (intracellular)
   Genes: Cpin_5186
   KEGG R08050

35. L-cystathionine cysteine-lyase (deaminating; 2-oxobutanoate-forming), EC 4.4.1.1
   H2O + L-cystathionine dizwitterion ⇌ NH4(+) + 2-oxobutanoate + L-cysteine zwitterion  (intracellular)
   Genes: MetaCyc_GHYR_503_MONOMER or MetaCyc_GHYR_2017_MONOMER or MetaCyc_GHYR_3803_MONOMER or MetaCyc_GHYR_4062_MONOMER
   KEGG R01001

36. aminoacetone:oxygen oxidoreductase(deaminating), EC 1.4.3.21, 1.4.3.4
   NH4(+) + hydrogen peroxide + methylglyoxal ⇌ ammonioacetone + H2O + dioxygen  (intracellular)
   Genes: Cpin_0081 or Cpin_5972 or Cpin_5977 or Cpin_6047
   KEGG R02529

37. Creatine amidinohydrolase, EC 3.5.3.3
   H2O + creatine zwitterion ⇌ urea + sarcosine  (intracellular)
   KEGG R01566

Genes: Cpin_0475, Cpin_2906, MetaCyc_GHYR_2971_MONOMER, MetaCyc_GHYR_4562_MONOMER, MetaCyc_GHYR_484_MONOMER, Cpin_5186, Cpin_1239, Cpin_3752, MetaCyc_GHYR_3823_MONOMER, Cpin_3667, MetaCyc_GHYR_6528_MONOMER, Cpin_6238, Cpin_7125, Cpin_3064, Cpin_5429, Cpin_6874, MetaCyc_GHYR_3132_MONOMER, MetaCyc_GHYR_6970_MONOMER, Cpin_1139, MetaCyc_GHYR_1158_MONOMER, Cpin_7293, Cpin_0599, MetaCyc_GHYR_7391_MONOMER, Cpin_1924, MetaCyc_GHYR_1978_MONOMER, MetaCyc_GHYR_6323_MONOMER, MetaCyc_GHYR_7222_MONOMER, Cpin_5431, MetaCyc_GHYR_5511_MONOMER, Cpin_0908, Cpin_1664, MetaCyc_GHYR_925_MONOMER, MetaCyc_GHYR_1709_MONOMER, MetaCyc_GHYR_2455_MONOMER, Cpin_0537, MetaCyc_GHYR_546_MONOMER, Cpin_6242, MetaCyc_GHYR_6327_MONOMER, Cpin_5430, MetaCyc_GHYR_5510_MONOMER, Cpin_1950, Cpin_1962, MetaCyc_GHYR_2016_MONOMER, MetaCyc_GHYR_5509_MONOMER, Cpin_0081, Cpin_5972, Cpin_5977, Cpin_6047, Cpin_1502, MetaCyc_GHYR_1546_MONOMER, Cpin_6263, Cpin_7124, Cpin_6928, Cpin_1827, Cpin_1828, MetaCyc_GHYR_1881_MONOMER, MetaCyc_GHYR_1882_MONOMER, Cpin_2835, Cpin_0891, Cpin_6481, MetaCyc_GHYR_2075_MONOMER, MetaCyc_GHYR_5495_MONOMER, MetaCyc_GHYR_503_MONOMER, MetaCyc_GHYR_2017_MONOMER, MetaCyc_GHYR_3803_MONOMER, MetaCyc_GHYR_4062_MONOMER